A KEGG organism pathway
Organism: Erythrobacter sp. KY5 (Prokaryotes > Bacteria > Alphaproteobacteria > Erythrobacter)
Derived from the reference map by orthology, which does not show that the pathway is active here.
Only part of this genome's gene assignments is listed here.

[Genes]
  groL (CD351_00910): chaperonin GroEL [K04077; EC 5.6.1.7]
  CD351_07555: tRNA-Met [K14230]

This pathway is Integrated stress response (ISR) signaling pathway - Erythrobacter sp. KY5.
KEGG pathway erk04156
Class: Cellular Processes > Cell growth and death
